TRUNC_100 (petemeng/metagenomics-best-practices): genome-scale metabolic model of an organism or community that the file does not name
File draft.xml.gz in the GitHub repository petemeng/metagenomics-best-practices.
gapseq version: 2.1.0; Sequence DB version: 1.5 (Bacteria, 2026-05-29)

The model has 1671 reactions, 1598 metabolites and 460 genes. Metabolites by compartment: cytosol 1470, extracellular space 124, periplasm 4.

Subsystems (reactions, genes):
- Reactions with no subsystem: 132, 59
- Exchange and demand reactions: 125, 0
- oleate beta-oxidation: 117, 6
- stearate biosynthesis II (bacteria and plants): 114, 12
- palmitate biosynthesis II (type II fatty acid synthase): 113, 12
- PWY-8279: 112, 12
- stearate biosynthesis IV: 100, 11
- fatty acid salvage: 91, 6
- anteiso-branched-chain fatty acid biosynthesis: 89, 14
- odd iso-branched-chain fatty acid biosynthesis: 89, 14
- even iso-branched-chain fatty acid biosynthesis: 89, 14
- fatty acid elongation -- saturated: 88, 10
- heterolactic fermentation: 82, 15
- palmitoleate biosynthesis I (from (5Z)-dodec-5-enoate): 80, 12
- glycolysis III (from glucose): 77, 10
- streptorubin B biosynthesis: 77, 10
- mycolate biosynthesis: 77, 11
- 8-amino-7-oxononanoate biosynthesis I: 76, 13
- gondoate biosynthesis (anaerobic): 75, 10
- oleate biosynthesis IV (anaerobic): 75, 10
- (5Z)-dodecenoate biosynthesis II: 75, 10
- (5Z)-dodecenoate biosynthesis I: 75, 10
- BIFIDOSHUNT2: 72, 14
- Bifidobacterium shunt: 71, 14
- cis-vaccenate biosynthesis: 70, 12
- fatty acid beta-oxidation I: 67, 3
- 1,3-propanediol biosynthesis (engineered): 62, 4
- platensimycin biosynthesis: 62, 5
- benzoyl-CoA biosynthesis: 60, 3
- 8-amino-7-oxononanoate biosynthesis IV: 59, 10
- octane oxidation: 58, 3
- adipate degradation: 54, 8
- pyrimidine deoxyribonucleotides de novo biosynthesis I: 53, 14
- pyruvate fermentation to hexanol (engineered): 52, 3
- pyrimidine deoxyribonucleotides de novo biosynthesis III: 51, 13
- pyruvate fermentation to butanol I: 48, 4
- (R)- and (S)-3-hydroxybutanoate biosynthesis (engineered): 48, 3
- L-tryptophan degradation V (side chain pathway): 47, 3
- glycogen degradation I: 45, 4
- glycogen degradation II: 45, 4
- glycolysis I (from glucose 6-phosphate): 44, 11
- ethanol degradation II: 44, 4
- pyruvate fermentation to butanoate: 44, 3
- adipate biosynthesis: 44, 7
- PWY-8427: 44, 6
- L-glutamate degradation V (via hydroxyglutarate): 43, 4
- glutaryl-CoA degradation: 42, 3
- pyruvate fermentation to butanol II (engineered): 42, 3
- glucose and glucose-1-phosphate degradation: 42, 2
- GDP-glucose biosynthesis: 42, 2
- benzoyl-CoA degradation I (aerobic): 42, 3
- phenylacetate degradation I (aerobic): 42, 3
- sucrose degradation III (sucrose invertase): 41, 2
- cholesterol degradation to androstenedione I (cholesterol oxidase): 41, 3
- cholesterol degradation to androstenedione II (cholesterol dehydrogenase): 41, 3
- methyl ketone biosynthesis (engineered): 41, 1
- glycolysis II (from fructose 6-phosphate): 40, 10
- pyruvate fermentation to isobutanol (engineered): 39, 6
- pyrimidine deoxyribonucleotides biosynthesis from CTP: 39, 13
- 2-methylpropene degradation: 39, 3
- methyl tert-butyl ether degradation: 39, 3
- palmitate biosynthesis I (type I fatty acid synthase): 39, 13
- androstenedione degradation: 38, 3
- androstenedione degradation II (anaerobic): 38, 3
- butanol and isobutanol biosynthesis (engineered): 37, 6
- glycolysis IV (plant cytosol): 37, 10
- trehalose degradation IV: 37, 1
- trehalose degradation II (cytosolic): 37, 1
- trehalose degradation I (low osmolarity): 37, 1
- long chain fatty acid ester synthesis (engineered): 36, 5
- pyrimidine deoxyribonucleotides de novo biosynthesis II: 36, 9
- ethylmalonyl-CoA pathway: 35, 8
- formaldehyde assimilation II (assimilatory RuMP Cycle): 34, 5
- CDP-diacylglycerol biosynthesis I: 34, 2
- CDP-diacylglycerol biosynthesis III: 34, 2
- CDP-diacylglycerol biosynthesis II: 34, 2
- 6-gingerol analog biosynthesis (engineered): 34, 3
- long-chain fatty acid activation: 33, 2
- wax esters biosynthesis II: 33, 2
- UTP and CTP dephosphorylation I: 32, 7
- PWY-8425: 32, 3
- TCA cycle I (prokaryotic): 32, 15
- tunicamycin biosynthesis: 30, 3
- 4-oxopentanoate degradation: 30, 5
- methylaspartate cycle: 30, 13
- polyhydroxybutanoate biosynthesis: 29, 3
- L-isoleucine degradation I: 29, 5
- Calvin-Benson-Bassham cycle: 28, 11
- inosine 5'-phosphate degradation: 28, 3
- adenosine nucleotides degradation II: 28, 2
- partial TCA cycle (obligate autotrophs): 28, 7
- 3-methylbutanol biosynthesis (engineered): 28, 6
- TCA cycle V (2-oxoglutarate synthase): 27, 11
- TCA cycle VII (acetate-producers): 27, 6
- TCA cycle VI (Helicobacter): 27, 6
- guanosine nucleotides degradation III: 26, 2
- TCA cycle IV (2-oxoglutarate decarboxylase): 26, 8
- reductive TCA cycle I: 26, 10
- L-isoleucine biosynthesis I (from threonine): 24, 6
- aromatic biogenic amine degradation (bacteria): 24, 1
- limonene degradation IV (anaerobic): 24, 2
- L-valine degradation II: 24, 3
- L-lysine fermentation to acetate and butanoate: 23, 4
- hypotaurine degradation: 23, 1
- (S)-propane-1,2-diol degradation: 23, 4
- gluconeogenesis I: 22, 12
- mevalonate pathway II (archaea): 22, 2
- isoprene biosynthesis II (engineered): 22, 2
- mevalonate pathway I: 22, 2
- sitosterol degradation to androstenedione: 22, 2
- L-isoleucine biosynthesis III: 21, 5
- L-valine biosynthesis: 21, 5
- acetylene degradation: 21, 4
- ethanolamine utilization: 21, 4
- 2-deoxy-D-ribose degradation II: 21, 3
- FOLATE-SYN-GS1: 21, 8
- tRNA charging: 21, 21
- pyruvate fermentation to ethanol II: 20, 4
- peptidoglycan recycling I: 20, 9
- pyrimidine deoxyribonucleotide phosphorylation: 20, 6
- adenine and adenosine salvage III: 20, 2
- acetoacetate degradation (to acetyl CoA): 20, 2
- pyruvate fermentation to acetone: 20, 2
- isopropanol biosynthesis (engineered): 20, 2
- TCA cycle VIII (Chlamydia): 20, 15
- L-methionine biosynthesis I: 20, 6
- 4-ethylphenol degradation (anaerobic): 20, 2
- L-isoleucine biosynthesis II: 19, 9
- guanosine ribonucleotides de novo biosynthesis: 19, 6
- reductive TCA cycle II: 19, 9
- L-tyrosine degradation V (Stickland reaction): 19, 4
- pentose phosphate pathway (non-oxidative branch) II: 19, 5
- ethylbenzene degradation (anaerobic): 19, 2
- L-isoleucine biosynthesis IV: 18, 6
- NAD salvage pathway III (to nicotinamide riboside): 18, 4
- guanine and guanosine salvage: 18, 2
- formaldehyde assimilation I (serine pathway): 18, 13
- L-phenylalanine degradation VI (Stickland reaction): 18, 4
- ethanol degradation I: 18, 2
- pyruvate fermentation to ethanol I: 18, 2
- pyruvate fermentation to ethanol III: 18, 2
- pyrimidine deoxyribonucleotides dephosphorylation: 17, 2
- UTP and CTP de novo biosynthesis: 17, 5
- adenosine deoxyribonucleotides de novo biosynthesis II: 17, 4
- guanosine deoxyribonucleotides de novo biosynthesis II: 17, 4
- purine deoxyribonucleosides salvage: 17, 5
- guanosine deoxyribonucleotides de novo biosynthesis I: 17, 4
- adenosine deoxyribonucleotides de novo biosynthesis: 17, 4
- sucrose degradation II (sucrose synthase): 17, 5
- type I lipoteichoic acid biosynthesis (S. aureus): 17, 1
- phosphatidylethanolamine biosynthesis I: 17, 1
- oleate biosynthesis III (cyanobacteria): 17, 1
- palmitoleate biosynthesis III (cyanobacteria): 17, 1
- ppGpp biosynthesis: 16, 6
- PWY-8017-2: 16, 4
- L-tryptophan degradation IV (via indole-3-lactate): 16, 4
- thiazole component of thiamine diphosphate biosynthesis II: 16, 8
- N10-formyl-tetrahydrofolate biosynthesis: 16, 9
- purine ribonucleosides degradation: 16, 2
- NAD phosphorylation and dephosphorylation: 15, 5
- CMP phosphorylation: 15, 4
- adenine and adenosine salvage I: 15, 2
- 1,3-dimethylbenzene degradation to 3-methylbenzoate: 15, 3
- 1,4-dimethylbenzene degradation to 4-methylbenzoate: 15, 3
- toluene degradation to benzoate: 15, 3
- 2,5-xylenol and 3,5-xylenol degradation: 15, 5
- ubiquinol-8 biosynthesis (eukaryotic): 15, 4
- ubiquinol-8 biosynthesis (prokaryotic): 15, 5
- peptidoglycan recycling II: 14, 4
- (S)-lactate fermentation to propanoate, acetate and hydrogen: 14, 7
- PEPTIDOGLYCANSYN-PWY2: 14, 10
- L-phenylalanine biosynthesis I: 14, 4
- L-tyrosine biosynthesis I: 14, 5
- L-lysine degradation V: 14, 3
- starch biosynthesis: 14, 5
- pentose phosphate pathway (non-oxidative branch): 14, 4
- methylerythritol phosphate pathway I: 14, 8
- 3-chlorotoluene degradation II: 14, 3
- m-cresol degradation: 14, 3
- Entner-Doudoroff pathway III (semi-phosphorylative): 13, 6
- 2-oxoglutarate decarboxylation to succinyl-CoA: 13, 6
- photorespiration II: 13, 13
- methylerythritol phosphate pathway II: 13, 8
- xanthine and xanthosine salvage: 13, 2
- adenine and adenosine salvage V: 13, 1
- purine deoxyribonucleosides degradation I: 13, 1
- PWY-8440: 13, 3
- ubiquinol-9 biosynthesis (prokaryotic): 13, 4
- fatty acid biosynthesis initiation I: 13, 11
- aerobic respiration I (cytochrome c): 13, 19
- 2-oxoisovalerate decarboxylation to isobutanoyl-CoA: 12, 7
- UDP-N-acetylmuramoyl-pentapeptide biosynthesis II (lysine-containing): 12, 8
- incomplete reductive TCA cycle: 12, 8
- L-phenylalanine degradation II (anaerobic): 12, 4
- L-tyrosine degradation II: 12, 3
- 4-hydroxyphenylpyruvate biosynthesis: 12, 3
- L-tyrosine degradation IV (to 4-methylphenol): 12, 3
- L-tyrosine degradation I: 12, 3
- sucrose degradation IV (sucrose phosphorylase): 12, 3
- salinosporamide A biosynthesis: 12, 2
- ubiquinol-7 biosynthesis (prokaryotic): 12, 3
- ubiquinol-10 biosynthesis (prokaryotic): 12, 3
- PWY-8086-GS: 11, 5
- UMP biosynthesis I: 11, 8
- beta-alanine biosynthesis II: 11, 3
- L-leucine biosynthesis: 11, 5
- pentose phosphate pathway (partial): 11, 2
- L-histidine biosynthesis: 11, 12
- L-valine degradation I: 11, 3
- fluoroacetate and fluorothreonine biosynthesis: 11, 1
- glycine cleavage: 10, 7
- L-arginine biosynthesis II (acetyl cycle): 10, 11
- UDP-N-acetylmuramoyl-pentapeptide biosynthesis I (meso-diaminopimelate containing): 10, 8
- glyoxylate cycle: 10, 3
- pyruvate fermentation to propanoate I: 10, 4
- L-lysine biosynthesis I: 10, 11
- tetrahydrofolate biosynthesis: 10, 5
- glycogen biosynthesis I (from ADP-D-Glucose): 10, 4
- dTDP-L-rhamnose biosynthesis: 10, 5
- di-trans,poly-cis-undecaprenyl phosphate biosynthesis: 10, 2
- peptidoglycan maturation (meso-diaminopimelate containing): 10, 5
- pyruvate decarboxylation to acetyl CoA: 9, 9
- NAD de novo biosynthesis I (from aspartate): 9, 5
- adenine salvage: 9, 1
- purine nucleobases degradation II (anaerobic): 9, 5
- reductive glycine pathway of autotrophic CO2 fixation: 9, 4
- L-arginine biosynthesis I (via L-ornithine): 9, 11
- L-arginine degradation X (arginine monooxygenase pathway): 9, 2
- indole-3-acetate biosynthesis VI (bacteria): 9, 3
- UDP-N-acetyl-D-glucosamine biosynthesis I: 9, 5
- folate transformations I: 9, 5
- mandelate degradation I: 9, 1
- MUC-GLYCAN DEG: 8, 1
- chitin degradation II (Vibrio): 8, 1
- chitin degradation III (Serratia): 8, 1
- L-dopa and L-dopachrome biosynthesis: 8, 1
- EXC-STARCH-N27: 8, 5
- NAD phosphorylation and transhydrogenation: 8, 3
- flavin biosynthesis I (bacteria and plants): 8, 4
- L-threonine degradation I: 8, 3
- ammonia assimilation cycle III: 8, 5
- L-arginine biosynthesis III (via N-acetyl-L-citrulline): 8, 10
- D-galactose degradation I (Leloir pathway): 8, 3
- heme b biosynthesis I (aerobic): 8, 3
- indole-3-acetate biosynthesis III (bacteria): 8, 1
- indole-3-acetate biosynthesis IV (bacteria): 8, 1
- acrylonitrile degradation I: 8, 1
- L-glutamate degradation II: 8, 5
- UMP biosynthesis II: 8, 8
- UDP-N-acetylmuramoyl-pentapeptide biosynthesis III (meso-diaminopimelate containing): 8, 6
- TRPSYN-PWY2: 8, 7
- GDP-mannose biosynthesis: 8, 3
- formaldehyde oxidation I: 8, 3
- glucosylglycerol biosynthesis: 8, 3
- inosine-5'-phosphate biosynthesis I: 8, 4
- L-leucine degradation I: 8, 4
- PWY-8448: 8, 1
- succinate to chytochrome c oxidase via cytochrome c6: 8, 6
- succinate to cytochrome c oxidase via plastocyanin: 8, 6
- pyruvate fermentation to (R)-acetoin I: 7, 2
- pyruvate fermentation to (R)-acetoin II: 7, 2
- pyruvate fermentation to (S)-acetoin: 7, 2
- UTP and CTP dephosphorylation II: 7, 5
- guanine and guanosine salvage II: 7, 1
- glyoxylate assimilation: 7, 6
- L-asparagine biosynthesis III (tRNA-dependent): 7, 5
- UDP-alpha-D-glucose biosynthesis I: 7, 2
- L-aspartate degradation I: 7, 3
- L-aspartate biosynthesis: 7, 3
- sulfolactate degradation III: 7, 3
- (R)-cysteate degradation: 7, 3
- L-lysine biosynthesis II: 7, 6
- L-lysine biosynthesis VI: 7, 6
- THRBIOSYN-GS: 7, 5
- UMP biosynthesis III: 7, 7
- L-tryptophan biosynthesis: 7, 7
- sucrose biosynthesis III: 7, 2
- 1,5-anhydrofructose degradation: 7, 3
- L-cysteine degradation II: 7, 3
- S-(6-hydroxy-4-methylhexan-4-yl)-L-cysteinylglycine degradation: 7, 3
- folate polyglutamylation: 7, 2
- glycogen biosynthesis III (from alpha-maltose 1-phosphate): 7, 2
- myo-inositol biosynthesis: 7, 1
- D-phenylglycine degradation: 7, 2
- pyridoxal 5'-phosphate biosynthesis I: 7, 5
- 3,8-divinyl-chlorophyllide a biosynthesis I (aerobic, light-dependent): 7, 2
- 3,8-divinyl-chlorophyllide a biosynthesis III (aerobic, light independent): 7, 2
- LNT-DEGRADATION: 7, 3
- succinate to cytochrome bo oxidase electron transfer: 7, 2
- NADH to fumarate electron transfer: 7, 2
- succinate to cytochrome bd oxidase electron transfer: 7, 2
- hydrogen to fumarate electron transfer: 7, 2
- glycerol-3-phosphate to fumarate electron transfer: 7, 2
- succinate to plastoquinol oxidase: 7, 2
- glycolate and glyoxylate degradation I: 6, 7
- tetrapyrrole biosynthesis I (from glutamate): 6, 5
- NAD salvage pathway II (PNC IV cycle): 6, 3
- NAD salvage pathway I (PNC VI cycle): 6, 3
- PWY-8148: 6, 1
- NAD de novo biosynthesis IV (anaerobic): 6, 3
- NAD de novo biosynthesis III: 6, 3
- S-adenosyl-L-methionine cycle II: 6, 4
- gallate degradation III (anaerobic): 6, 2
- L-isoleucine biosynthesis V: 6, 2
- cis-genanyl-CoA degradation: 6, 4
- L-alanine degradation I: 6, 2
- ansatrienin biosynthesis: 6, 2
- PWY-8072: 6, 2
- 6-hydroxymethyl-dihydropterin diphosphate biosynthesis I: 6, 1
- L-lysine biosynthesis III: 6, 5
- 3-hydroxypropanoate cycle: 6, 6
- formaldehyde oxidation II (glutathione-dependent): 6, 2
- L-ornithine degradation II (Stickland reaction): 6, 3
- L-cysteine biosynthesis I: 6, 5
- ethylene glycol biosynthesis (engineered): 6, 2
- L-cysteine biosynthesis III (from L-homocysteine): 6, 3
- nitrate reduction I (denitrification): 6, 3
- muropeptide degradation: 6, 2
- putrescine degradation I: 6, 3
- L-lysine degradation X: 6, 3
- L-lysine degradation I: 6, 3
- IMPSYN-HIGH-HCO3: 6, 4
- phosphopantothenate biosynthesis I: 6, 3
- p-cymene degradation to p-cumate: 6, 2
- chorismate biosynthesis from 3-dehydroquinate: 6, 5
- pinoresinol degradation: 6, 1
- Fe(II) oxidation: 6, 17
- superoxide radicals degradation: 5, 3
- phosphate acquisition: 5, 2
- adenosine ribonucleotides de novo biosynthesis: 5, 3
- coenzyme A biosynthesis I (prokaryotic): 5, 3
- NAD biosynthesis from 2-amino-3-carboxymuconate semialdehyde: 5, 2
- urea cycle: 5, 5
- lactate fermentation to acetate, CO2 and hydrogen (Desulfovibrionales): 5, 5
- itaconate degradation: 5, 5
- L-glutamate biosynthesis I: 5, 4
- glutaminyl-tRNAgln biosynthesis via transamidation: 5, 3
- heme b biosynthesis V (aerobic): 5, 3
- glyphosate degradation II: 5, 1
- erythro-tetrahydrobiopterin biosynthesis I: 5, 1
- preQ0 biosynthesis: 5, 1
- threo-tetrahydrobiopterin biosynthesis: 5, 1
- 6-hydroxymethyl-dihydropterin diphosphate biosynthesis IV (Plasmodium): 5, 1
- tetrahydromonapterin biosynthesis: 5, 1
- assimilatory sulfate reduction III: 5, 5
- ARGSYN-SUCC-PWY: 5, 5
- L-arginine biosynthesis IV (archaebacteria): 5, 5
- vancomycin resistance II: 5, 2
- staphyloferrin A biosynthesis: 5, 2
- staphylopine biosynthesis: 5, 2
- PWY-8140: 5, 2
- L-cysteine biosynthesis VII (from S-sulfo-L-cysteine): 5, 3
- L-methionine degradation II: 5, 3
- L-phenylalanine biosynthesis II: 5, 4
- erythritol biosynthesis I: 5, 1
- ammonia oxidation I (aerobic): 5, 5
- uracil degradation I (reductive): 5, 1
- thymine degradation: 5, 1
- streptomycin biosynthesis: 5, 1
- CDP-6-deoxy-D-gulose biosynthesis: 5, 1
- diethylphosphate degradation: 5, 2
- sedoheptulose bisphosphate bypass: 5, 1
- 4-nitrotoluene degradation I: 5, 1
- (-)-dehydrodiconiferyl alcohol degradation: 5, 1
- taurine biosynthesis II: 5, 2
- siroheme biosynthesis: 5, 1
- fatty acid beta-oxidation III (unsaturated, odd number): 5, 1
- adenosylcobalamin salvage from cobalamin: 5, 1
- adenosylcobinamide-GDP biosynthesis from cobyrinate a,c-diamide: 5, 1
- adenosylcobinamide-GDP salvage from cobinamide I: 5, 1
- adenosylcobinamideGDP salvage from cobinamide II: 5, 1
- thiazole component of thiamine diphosphate biosynthesis I: 5, 7
- THIAZOLE-SYN-GS1: 5, 7
- mycobactin biosynthesis: 5, 5
- acyl-[acyl-carrier protein] thioesterase pathway: 5, 2
- palmitoleate biosynthesis II (plants and bacteria): 5, 2
- bacterial bioluminescence: 5, 2
- mycobacterial sulfolipid biosynthesis: 5, 2
- PWY2: 4, 2
- poly(ribitol phosphate) wall teichoic acid biosynthesis I (B. subtilis): 4, 5
- poly(ribitol phosphate) wall teichoic acid biosynthesis II (S. aureus): 4, 5
- poly(3-O-beta-D-glucopyranosyl-N-acetylgalactosamine 1-phosphate) wall teichoic acid biosynthesis: 4, 5
- poly(glycerol phosphate) wall teichoic acid biosynthesis: 4, 5
- L-methionine degradation I (to L-homocysteine): 4, 2
- S-adenosyl-L-methionine salvage I: 4, 3
- PWY-6151-GS: 4, 3
- adenine and adenosine salvage II: 4, 1
- (aminomethyl)phosphonate degradation: 4, 1
- glyphosate degradation III: 4, 1
- pyruvate fermentation to acetate II: 4, 3
- L-carnitine degradation III: 4, 2
- glycine betaine degradation I: 4, 2
- glycine betaine degradation III: 4, 2
- ammonia assimilation cycle II: 4, 3
- L-aspartate degradation II (aerobic): 4, 3
- L-aspartate degradation III (anaerobic): 4, 3
- L-asparagine degradation I: 4, 2
- L-glutamine degradation I: 4, 2
- L-ornithine biosynthesis I: 4, 7
- L-lysine biosynthesis V: 4, 5
- toxoflavin biosynthesis: 4, 2
- L-homoserine biosynthesis: 4, 3
- SO4ASSIM-PWY2: 4, 4
- assimilatory sulfate reduction II: 4, 4
- L-serine biosynthesis I: 4, 2
- dimethyl sulfide biosynthesis from methionine: 4, 3
- 4-aminobutanoate degradation III: 4, 1
- ammonia oxidation II (anaerobic): 4, 0
- nitrite-dependent anaerobic methane oxidation: 4, 0
- nitrate reduction VII (denitrification): 4, 0
- pentose phosphate pathway (oxidative branch) I: 4, 2
- putrescine degradation IV: 4, 3
- 2-methylcitrate cycle II: 4, 2
- acrylate degradation II: 4, 2
- 2-methylcitrate cycle I: 4, 2
- methylglyoxal degradation III: 4, 3
- bisabolene biosynthesis (engineered): 4, 1
- 4-hydroxymandelate degradation: 4, 1
- tetrahydrofolate biosynthesis II: 4, 2
- taurine biosynthesis I: 4, 1
- dTDP-N-acetylthomosamine biosynthesis: 4, 4
- pentachlorophenol degradation: 4, 2
- 4-nitrophenol degradation I: 4, 1
- 4-hydroxyacetophenone degradation: 4, 1
- factor 430 biosynthesis: 4, 1
- cob(II)yrinate a,c-diamide biosynthesis I (early cobalt insertion): 4, 1
- glucosinolate activation: 4, 1
- nitrate reduction X (dissimilatory, periplasmic): 4, 2
- formate to nitrite electron transfer: 4, 2
- heptadecane biosynthesis: 4, 1
- alkane biosynthesis I: 4, 1
- tetrapyrrole biosynthesis II (from glycine): 3, 2
- oleandomycin activation/inactivation: 3, 7
- ATP biosynthesis: 3, 4
- polyphosphate metabolism: 3, 4
- lactate biosynthesis (archaea): 3, 2
- acetate and ATP formation from acetyl-CoA I: 3, 2
- tetracenomycin C biosynthesis: 3, 1
- curacin A biosynthesis: 3, 1
- PWY-8328: 3, 1
- acetate conversion to acetyl-CoA: 3, 1